One subsystem of Bacillus_anthracis_str._Ames_SEED_model (yw595/SEED), a genome-scale metabolic model of Bacillus anthracis str. Ames: 4 reactions and 4 genes.

reaction | equation | compartment | EC | gene rule | PMID
N-Formimino-L-glutamate formiminohydrolase | L-Glutamate + Formamide → H2O + N-Formimino-L-glutamate | cytosol | 3.5.3.8 | peg.3400 | -
4-imidazolone-5-propanoate amidohydrolase | H2O + 4-Imidazolone-5-propanoate → N-Formimino-L-glutamate | cytosol | 3.5.2.7 | peg.3401 | -
4,5-Dihydro-4-oxo-5-imidazolepropanoate hydro-lyase | 4-Imidazolone-5-propanoate ⇌ H2O + Urocanate | cytosol | 4.2.1.49 | peg.3402 | -
L-Histidine ammonia-lyase | L-Histidine → NH3 + Urocanate | cytosol | 4.3.1.3 | peg.3403 | -

Subsystem: Histidine Degradation